One subsystem of Lactobacillus plantarum strain DF (Tjmoutinho/Lactobacillus), a genome-scale metabolic model of Lactiplantibacillus plantarum: 15 reactions and 15 genes.
The model file names no subsystems; reactions are grouped by the subsystem or pathway that their identifiers have in BiGG, VMH, KEGG or MetaCyc, so a group may be only a fragment of its pathway.

- 2-Oxoglutarate + L-histidinol-phosphate <-> L-Glutamate + imidazole acetol-phosphate in the cytosol. 5-Amino-2-oxopentanoate:2-oxoglutarate aminotransferase (EC 2.6.1.9), encoded by 1590_._288_._peg_._2051.
- L-Glutamate + Formamide -> H2O + N-Formimino-L-glutamate in the cytosol. N-Formimino-L-glutamate formiminohydrolase (EC 3.5.3.8), encoded by 1590_._288_._peg_._1917.
- L-Glutamate + 5-Formiminotetrahydrofolate <-> Tetrahydrofolate + N-Formimino-L-glutamate in the cytosol. 5-Formiminotetrahydrofolate:L-glutamate N-formiminotransferase (EC 2.1.2.5), encoded by 1590_._288_._peg_._2843.
- ATP + PRPP -> PPi + H+ + Phosphoribosyl-ATP in the cytosol. 1-(5-phospho-D-ribosyl)-ATP:diphosphate phospho-alpha-D-ribosyl-transferase (EC 2.4.2.17), encoded by 1590_._288_._peg_._2042.
- H2O + Phosphoribosyl-ATP -> PPi + 2 H+ + Phosphoribosyl-AMP in the cytosol. Phosphoribosyl-ATP pyrophosphohydrolase (EC 3.6.1.31), encoded by 1590_._288_._peg_._2049 and 1590_._288_._peg_._2050.
- H2O + Phosphoribosyl-AMP <-> phosphoribosylformiminoaicar-phosphate in the cytosol. 1-(5-phospho-D-ribosyl)-AMP 1,6-hydrolase (EC 3.5.4.19), encoded by 1590_._288_._peg_._2049 and 1590_._288_._peg_._2050.
- H+ + phosphoribosylformiminoaicar-phosphate <-> phosphoribulosylformimino-AICAR-phosphate in the cytosol. N-(5'-Phospho-D-ribosylformimino)-5-amino-1- (5''-phospho-D-ribosyl)-4-imidazolecarboxamide ketol-isomerase (EC 5.3.1.16), encoded by 1590_._288_._peg_._2047.
- L-Glutamine + phosphoribulosylformimino-AICAR-phosphate -> L-Glutamate + 2 H+ + D-erythro-imidazol-glycerol-phosphate + AICAR in the cytosol. Imidazole-glycerol-3-phosphate synthase (EC 2.4.2.-, 4.1.3.-, 4.3.2.10), encoded by 1590_._288_._peg_._2048.
- D-erythro-imidazol-glycerol-phosphate -> H2O + imidazole acetol-phosphate in the cytosol. D-erythro-1-(Imidazol-4-yl)glycerol 3-phosphate hydro-lyase (EC 4.2.1.19), encoded by 1590_._288_._peg_._2045 or 1590_._288_._peg_._851.
- H2O + L-histidinol-phosphate -> Phosphate + L-Histidinol in the cytosol. L-Histidinol-phosphate phosphohydrolase (EC 3.1.3.15), encoded by 1590_._288_._peg_._2041.
- NAD + L-Histidinol <-> NADH + H+ + L-Histidinal in the cytosol. L-Histidinol:NAD+ oxidoreductase (EC 1.1.1.23), encoded by 1590_._288_._peg_._2044 or 1590_._288_._peg_._2044.
- H2O + NAD + L-Histidinal -> NADH + 2 H+ + L-Histidine in the cytosol. L-Histidinal:NAD+ oxidoreductase (EC 1.1.1.23), encoded by 1590_._288_._peg_._2044 or 1590_._288_._peg_._2044.
- H2O + Anserine <-> beta-Alanine + 1-Methylhistidine in the cytosol. beta-Alanyl-N(pai)-methyl-L-histidine hydrolase (EC 3.4.13.20, 3.4.13.5), encoded by 1590_._288_._peg_._2422.
- H2O + N-Formyl-L-aspartate <-> L-Aspartate + Formate in the cytosol. N-Formyl-L-aspartate amidohydrolase (EC 3.5.1.15, 3.5.1.8), encoded by 1590_._288_._peg_._2002.
- H2O + NAD + Imidazole acetaldehyde -> NADH + 2 H+ + 4-Imidazoleacetate in the cytosol. Imidazole acetaldehyde:NAD+ oxidoreductase (EC 1.2.1.3), encoded by 1590_._288_._peg_._1032.

Genes: 1590_._288_._peg_._2051, 1590_._288_._peg_._2042, 1590_._288_._peg_._2041, 1590_._288_._peg_._2044, 1590_._288_._peg_._2049, 1590_._288_._peg_._2050, 1590_._288_._peg_._2422, 1590_._288_._peg_._2047, 1590_._288_._peg_._2002, 1590_._288_._peg_._2048, 1590_._288_._peg_._1032, 1590_._288_._peg_._1917, 1590_._288_._peg_._2045, 1590_._288_._peg_._851, 1590_._288_._peg_._2843

Subsystem: Histidine metabolism